One subsystem of AGORA2 Streptococcus agalactiae STIR CD 09, a genome-scale metabolic model of Streptococcus agalactiae STIR CD 09, version 2.01: 9 reactions and 13 genes.

- 2-Hydroxybutyrate + NAD+ <-> 2-Oxobutanoate + H+ + NADH in the cytosol. 2-Hydroxybutyrate:NAD+ Oxidoreductase (EC 1.1.1.27), encoded by SAG0122_RS113020 or QOR44_RS04470 [WP_000127487.1]. Rhea 36374; KEGG R01000; MetaNetX MNXR94796.
- 2-Oxobutanoate + CoA -> Formate + Propanoyl-CoA in the cytosol. 2-Oxobutanoate formate lyase (EC 2.3.1.54), encoded by SAG0122_RS111670. MetaNetX MNXR3938.
- choloyl-CoA(4-) + Propanoyl-CoA <-> 3alpha,7alpha,12alpha-trihydroxy-24-oxo-5beta-cholestan-26-oyl-CoA(4-) + CoA in the cytosol. Propanoyl-CoA:acetyl-CoA C-acyltransferase, encoded by WP_000136503.1.
- (S)-methylmalonyl-CoA(5-) + Pyruvate <-> Oxaloacetate + Propanoyl-CoA in the cytosol. S 2 Methyl 3 oxopropanoyl CoA pyruvate carboxyltransferase, encoded by SAG0122_RS117570 or WP_001016466.1. MetaNetX MNXR84576.
- Malonyl-CoA + Pyruvate <-> Acetyl-CoA + Oxaloacetate in the cytosol. Malonyl CoA pyruvate carboxytransferase, encoded by WP_001016466.1 or SAG0122_RS117570. MetaNetX MNXR14578.
- Acetoacetate + ATP + CoA -> Acetoacetyl-CoA + AMP + Diphosphate in the cytosol. Acetoacetyl Coenzyme A:Acetate Coa-Transferase (EC 6.2.1.16), encoded by unknown gene and (WP_000894052.1 or SAG0122_RS114690). Rhea 16120; KEGG R01357; MetaNetX MNXR95136.
- ATP + H+ + Isobutyrate, 2-Methylpropanoate <-> 2-Methylpropanoyl phosphate + ADP in the cytosol. ATP:branched-chain-fatty-acid 1-phosphotransferase, encoded by WP_000869690.1.
- CoA + 3-oxopropanoate + NADP+ <-> H+ + Malonyl-CoA + NADPH in the cytosol. 3-Oxopropanoate:NADP+ oxidoreductase (decarboxylating, CoA-acetylating), encoded by WP_000542456.1 or SAG0122_RS117535. MetaNetX MNXR8994.
- ADP + Propanoyl phosphate <-> ATP + Propionate in the cytosol. Propionate kinase (EC 2.7.2.1), encoded by WP_000047536.1 or SAG0122_RS116255. MetaNetX MNXR4375.

Subsystem: Propanoate metabolism